Squalene and cholesterol synthesis in Escherichia coli E482
Subsystem of AGORA2 Escherichia coli E482, a genome-scale metabolic model of Escherichia coli E482, version 2.01. It holds 4 reactions and 7 genes.

1. Diphosphomevalonate Decarboxylase, Cytosol (DPMVDc)
   (R)-5-Diphosphomevalonate + ATP => ADP + CO2 + Isopentenyl diphosphate + phosphate  (cytosol)
   Genes: WP_000137657.1

2. Isopentenyl-Diphosphate D-Isomerase (IPDDI), EC 5.3.3.2
   Isopentenyl diphosphate <=> Dimethylallyl diphosphate  (cytosol)
   Genes: ERDG_RS13200 or WP_001192794.1

3. (2E,6E)-farnesyl-diphosphate diphosphate-lyase(alpha-farnesene-forming) (FDPDPL)
   Farnesyl diphosphate <=> alpha-Farnesene + Diphosphate  (cytosol)
   Genes: ERDG_RS10450 or WP_001333535.1

4. Mevalonate Kinase (ATP) Cytosol (MEVK1c)
   ATP + (R)-mevalonate => (R)-5-phosphonatomevalonate(3-) + ADP + H+  (cytosol)
   Genes: ERDG_RS25875 or WP_001219309.1